1262767.0 (lanl/friendlyNets): D-Glutamine and D-glutamate metabolism
Organism: Catenibacterium sp. CAG:290
3 reactions and 3 genes.
The model file names no subsystems; reactions are grouped by the subsystem or pathway that their identifiers have in BiGG, VMH, KEGG or MetaCyc, so a group may be only a fragment of its pathway.

1. UDP-N-acetylmuramate:L-alanine ligase (ADP-forming), EC 6.3.2.8
   UDP-MurNAc + ATP + L-Alanine → UDP-N-acetylmuramoyl-L-alanine + ADP + Phosphate + H+  (cytosol)
   Genes: CDE28706.1

2. UDP-N-acetylmuramoyl-L-alanine:D-glutamate ligase(ADP-forming), EC 6.3.2.9
   D-Glutamate + ATP + UDP-N-acetylmuramoyl-L-alanine → ADP + Phosphate + H+ + UDP-N-acetylmuramoyl-L-alanyl-D-glutamate  (cytosol)
   Genes: CDE28323.1

3. glutamate racemase, EC 5.1.1.3
   L-Glutamate ⇌ D-Glutamate  (cytosol)
   Genes: CDE27195.1

Genes: CDE28706.1, CDE28323.1, CDE27195.1